Nucleotide excision repair - Rickettsia rickettsii Brazil
KEGG pathway rrb03420
Organism: Rickettsia rickettsii Brazil (Prokaryotes > Bacteria > Alphaproteobacteria > Rickettsia)
Projected from a reference pathway through KEGG orthologs, so not all of it need apply to this organism.
Class: Genetic Information Processing > Replication and repair

Nucleotide excision repair (NER) is a mechanism to recognize and repair bulky DNA damage caused by compounds, environmental carcinogens, and exposure to UV-light. In humans hereditary defects in the NER pathway are linked to at least three diseases: xeroderma pigmentosum (XP), Cockayne syndrome (CS), and trichothiodystrophy (TTD). The repair of damaged DNA involves at least 30 polypeptides within two different sub-pathways of NER known as transcription-coupled repair (TCR-NER) and global genome repair (GGR-NER). TCR refers to the expedited repair of lesions located in the actively transcribed strand of genes by RNA polymerase II (RNAP II). In GGR-NER the first step of damage recognition involves XPC-hHR23B complex together with XPE complex (in prokaryotes, uvrAB complex). The following steps of GGR-NER and TCR-NER are similar.

Genes:
* ligA (RPN_00910): DNA ligase (NAD+) [K01972; EC 6.5.1.2]
* RPN_03410: ATP-dependent DNA helicase UvrD/PcrA/SRS2 [K03657; EC 5.6.2.4]
* uvrA (RPN_07295): excinuclease ABC subunit A [K03701]
* RPN_05405: excinuclease ABC subunit B [K03702]
* uvrC (RPN_02215): excinuclease ABC subunit C [K03703]
* RPN_01955: transcription-repair coupling factor (superfamily II helicase) [K03723; EC 5.6.2.4]
